Aminosugar metabolism in Escherichia sp. 1_1_43
Subsystem of AGORA 1.03 Escherichia sp. 1_1_43, a genome-scale metabolic model of Escherichia sp. 1_1_43. It holds 11 reactions and 11 genes.

reaction | equation | compartment | EC | gene rule | PMID
ACNML: N-Acetylneuraminate lyase | N-acetylneuraminate -> N-acetyl-D-mannosamine + pyruvate | cytosol | 4.1.3.3 | 457400.3.peg.1163 or 457400.3.peg.875 | -
AMANK: N-Acetyl-D-Mannosamine Kinase | N-acetyl-D-mannosamine + ATP -> N-acetyl-D-mannosamine 6-phosphate(2-) + ADP + H+ | cytosol | 2.7.1.60 | 457400.3.peg.1160 or 457400.3.peg.874 | -
AMANAPEr: N-acetylmannosamine 6-phosphate epimerase | N-acetyl-D-mannosamine 6-phosphate(2-) <-> N-acetyl-D-glucosamine 6-phosphate(2-) | cytosol | 5.1.3.9 | 457400.3.peg.1161 | -
ACGAMPM: Phosphoacetylglucosamine Mutase | N-acetyl-D-glucosamine 6-phosphate(2-) <-> N-Acetyl-D-glucosamine 1-phosphate | cytosol | 5.4.2.3 | - | -
UAGDP: UDP-N-Acetylglucosamine Diphosphorylase | N-Acetyl-D-glucosamine 1-phosphate + H+ + UTP -> Diphosphate + UDP-N-acetyl-alpha-D-glucosamine(2-) | cytosol | 2.7.7.23 | 457400.3.peg.1806 | -
UAG2E: UDP-N-acetylglucosamine 2-epimerase | UDP-N-acetyl-alpha-D-glucosamine(2-) <-> UDP-N-acetyl-D-mannosamine | cytosol | 5.1.3.14 | 457400.3.peg.1852 | -
UACMAMO: UDP-N-acetyl-D-mannosamine oxidoreductase | H2O + 2 NAD+ + UDP-N-acetyl-D-mannosamine -> 3 H+ + 2 NADH + UDP-N-acetyl-D-mannosaminouronate | cytosol | 1.1.1.336 | 457400.3.peg.1853 | -
UAG2EMA: UDP-N-acetyl-D-glucosamine 2-epimerase (Hydrolysis) | H2O + UDP-N-acetyl-alpha-D-glucosamine(2-) <-> N-acetyl-D-mannosamine + H+ + UDP | cytosol | 3.2.1.183, 5.1.3.14, 5.1.3.7 | 457400.3.peg.1852 | -
UAGAAT: UDP-N-acetylglucosamine acyltransferase | (R)-3-Hydroxytetradecanoyl-[acyl-carrier protein] + UDP-N-acetyl-alpha-D-glucosamine(2-) <-> acyl carrier protein + UDP-3-O-(3-hydroxytetradecanoyl)-N-acetylglucosamine | cytosol | 2.3.1.129 | 457400.3.peg.264 | -
UAGCVT_r: UDP-N-acetylglucosamine 1-carboxyvinyltransferase (EC 2.5.1.7) | Phosphoenolpyruvate + UDP-N-acetyl-alpha-D-glucosamine(2-) <-> phosphate + UDP-N-acetyl-3-O-(1-carboxyvinyl)-D-glucosamine | cytosol | 2.5.1.7 | 457400.3.peg.1130 | -
GF6PTA: Glutamine-Fructose-6-Phosphate Transaminase | D-Fructose 6-phosphate + L-glutamine -> D-Glucosamine 6-phosphate + L-glutamate(1-) | cytosol | 2.6.1.16 | 457400.3.peg.1805 | -